Vitamin B2 metabolism in Enterococcus faecium E0680
Subsystem of AGORA2 Enterococcus faecium E0680, a genome-scale metabolic model of Enterococcus faecium E0680, version 2.01. It holds 4 reactions and 7 genes.

1. Ferroxidase (FERO), EC 1.16.3.1
   4 Fe2+ + 4 H+ + O2 → 4 Fe3+ + 2 H2O  (cytosol)
   Genes: OGK_RS17760 or OGK_RS16720 or OGK_RS17610

2. GTP diphosphokinase (GTPDPK), EC 2.7.6.5
   ATP + GTP → AMP + Guanosine 3-diphosphate 5-triphosphate + H+  (cytosol)
   Genes: (OGK_RS19610 or OGK_RS13715) or OGK_RS13820

3. Riboflavin Kinase (RBFK), EC 2.7.1.26
   ATP + Riboflavin → ADP + FMN + H+  (cytosol)
   Genes: 1138886.3.537_17_19.peg

4. FMN Adenylyltransferase (FMNAT), EC 2.7.7.2
   ATP + FMN + H+ → FAD + Diphosphate  (cytosol)
   Genes: 1138886.3.537_17_19.peg

Genes: OGK_RS17760, OGK_RS16720, OGK_RS17610, 1138886.3.537_17_19.peg, OGK_RS19610, OGK_RS13715, OGK_RS13820